One subsystem of SRR9275549.asm1 (Gibbons-Lab/2021_microbiome_course_data), a genome-scale metabolic model of an organism or community that the file does not name: 13 reactions and 17 genes.
The model file names no subsystems; reactions are grouped by the subsystem or pathway that their identifiers have in BiGG, VMH, KEGG or MetaCyc, so a group may be only a fragment of its pathway.

1. (S)-alpha-hydroxyglutarate dehydrogenase, EC 1.1.1.272, 1.1.1.399
   (S)-2-Hydroxyglutarate + NAD+ <=> 2-Oxoglutarate + H+ + NADH  (cytosol)
   Genes: k141_155_65

2. D-serine dehydrogenase
   NADP+ + D-Serine <=> 2-Aminomalonate semialdehyde + H+ + NADPH  (cytosol)
   Genes: k141_11_18

3. L-serine dehydrogenase, EC 1.1.1.276
   NADP+ + L-Serine <=> 2-Aminomalonate semialdehyde + H+ + NADPH  (cytosol)
   Genes: k141_11_18

4. Glycerate kinase, EC 2.7.1.165, 2.7.1.31
   ATP + (R)-Glycerate => D-Glycerate 2-phosphate + ADP + H+  (cytosol)
   Genes: k141_96_18

5. Homoserine dehydrogenase  NADH   irreversible, EC 1.1.1.3
   L-Aspartate 4-semialdehyde + H+ + NADH => L-Homoserine + NAD+  (cytosol)
   Genes: k141_0_37

6. Phosphoglycerate dehydrogenase, EC 1.1.1.95
   3-Phospho-D-glycerate + NAD+ => 3-Phosphohydroxypyruvate + H+ + NADH  (cytosol)
   Genes: k141_104_175 or k141_11_5 or k141_155_65 or k141_24_14

7. Phosphoserine transaminase, EC 2.6.1.52
   3-Phosphohydroxypyruvate + L-Glutamate => 2-Oxoglutarate + O-Phospho-L-serine  (cytosol)
   Genes: k141_24_13 or k141_38_53

8. Phosphoserine phosphatase (L-serine), EC 3.1.3.3
   H2O + O-Phospho-L-serine => Phosphate + L-Serine  (cytosol)
   Genes: k141_70_21

9. Glycine hydroxymethyltransferase, reversible, EC 2.1.2.1
   L-Serine + 5,6,7,8-Tetrahydrofolate <=> Glycine + H2O + 5,10-Methylenetetrahydrofolate  (cytosol)
   Genes: k141_24_113

10. Glycine C-acetyltransferase, EC 2.3.1.29, 2.3.1.37
   Acetyl-CoA + Glycine <=> L-2-Amino-3-oxobutanoate + CoA  (cytosol)
   Genes: k141_104_101

11. L-serine deaminase, EC 4.3.1.15, 4.3.1.17, 4.3.1.19
   L-Serine => Ammonium + Pyruvate  (cytosol)
   Genes: k141_155_48 or k141_88_180

12. D-serine deaminase, EC 4.3.1.18
   D-Serine => Ammonium + Pyruvate  (cytosol)
   Genes: k141_88_180

13. L-threonine dehydrogenase, EC 1.1.1.103
   NAD+ + L-Threonine => L-2-Amino-3-oxobutanoate + H+ + NADH  (cytosol)
   Genes: k141_104_102 or k141_58_69 or k141_78_12

Subsystem: Glycine and Serine Metabolism